One subsystem of Lactobacillus zymae DSM 19395 (Tjmoutinho/Lactobacillus), a genome-scale metabolic model of Levilactobacillus zymae DSM 19395: 3 reactions and 1 gene.
The model file names no subsystems; reactions are grouped by the subsystem or pathway that their identifiers have in BiGG, VMH, KEGG or MetaCyc, so a group may be only a fragment of its pathway.

- NAD + 3-Hydroxy-OPC8-CoA <=> NADH + H+ + 3-Oxo-OPC8-CoA in the cytosol. rxn07680 (EC 1.1.1.211, 1.1.1.35), encoded by 1423817_._3_._peg_._758.
- NAD + 3-Hydroxy-OPC4-CoA <=> NADH + H+ + 3-Oxo-OPC4-CoA in the cytosol. rxn07688 (EC 1.1.1.211, 1.1.1.35), encoded by 1423817_._3_._peg_._758.
- NAD + 3-Hydroxy-OPC6-CoA <=> NADH + H+ + 3-Oxo-OPC6-CoA in the cytosol. rxn07684 (EC 1.1.1.211, 1.1.1.35), encoded by 1423817_._3_._peg_._758.

Subsystem: alpha-Linolenic acid metabolism